1618571.0 (lanl/friendlyNets): Nicotinate and nicotinamide metabolism
Organism: Candidatus Woesebacteria bacterium GW2011_GWB1_38_8b
7 reactions and 1 gene.
The model file names no subsystems; reactions are grouped by the subsystem or pathway that their identifiers have in BiGG, VMH, KEGG or MetaCyc, so a group may be only a fragment of its pathway.

reaction | equation | compartment | EC | gene rule | PMID
Nicotinate D-ribonucleotide phosphohydrolase | Nicotinate ribonucleotide + H2O -> Nicotinate D-ribonucleoside + Phosphate | cytosol | 3.1.3.5 | MCX6706223.1 | -
Nicotinamide ribonucleotide phosphohydrolase | Nicotinamide ribonucleotide + H2O -> N-Ribosylnicotinamide + Phosphate | cytosol | 3.1.3.5 | MCX6706223.1 | -
Deamino-NAD+ nucleotidohydrolase | AMP + 2 H+ + Nicotinate ribonucleotide -> Deamido-NAD + H2O | cytosol | 3.6.1.22, 3.6.1.9 | - | -
ATP:nicotinamide-nucleotide adenylyltransferase | PPi + Deamido-NAD -> ATP + Nicotinate ribonucleotide | cytosol | 2.7.7.1, 2.7.7.18 | - | -
Nicotinamide D-ribonucleotide phosphoribohydrolase | Nicotinamide + H+ + ribose-5-phosphate -> H2O + Nicotinamide ribonucleotide | cytosol | 3.2.2.14, 3.2.2.6 | - | -
nicotinamide-D-ribonucleotide:diphosphate phospho-alpha-D-ribosyltransferase | PPi + Nicotinamide ribonucleotide -> PRPP + Nicotinamide | cytosol | 2.4.2.12 | - | -
Nicotinate D-ribonucleotide:diphosphate phosphoribosyltransferase | Niacin + PRPP -> PPi + Nicotinate ribonucleotide | cytosol | 2.4.2.11 | - | -